Edwardsiella_ictaluri_Metacyc (JunGeng/Microbiota-D3): fatty acid biosynthesis initiation I
Organism: Edwardsiella ictaluri
3 reactions and 4 genes.

- acetyl-CoA + a [BCCP dimer]-N6-carboxybiotinyl-L-lysine → malonyl-CoA + a [BCCP dimer]-N6-biotinyl-L-lysine in the system. acetyl-CoA carboxyltransferase;acetyl-CoA carboxylase;acetyl-CoA carboxytransferase;acetyl/propionyl-coa carboxylase alpha chain;Biotin carboxylase;acetyl CoA carboxytransferase (EC 2.1.3.15), encoded by accA or accD.
- Acyl carrier protein + malonyl-CoA → CoA + Malonyl-acyl-carrierprotein- in the system. malonyl CoA-acyl carrier protein transacylase;[acyl-carrier-protein] S-malonyltransferase;[acp] S-malonyltransferase;malonyl-CoA:ACP transacylase;[acyl-carrier protein] S-malonyltransferase;malonyl CoA-acyl carrier protein transacylase, mitochondrial;malonyl-CoA:[acyl-carrier protein] S-malonyltransferase (EC 2.3.1.86, 2.3.1.85, 2.3.1.39), encoded by WP_015871658.1.
- acetyl-CoA + Malonyl-acyl-carrierprotein- + H+ → Acetoacetyl-ACP + CO2 + CoA in the system. acetoacyl-[acp] synthase;beta-ketoacyl-ACP synthase;beta-ketoacyl-[acp] synthase;beta-ketoacyl-[acyl-carrier-protein] synthase (EC 2.3.1.180), encoded by DB741_RS10910.

Genes: accA, accD, WP_015871658.1, DB741_RS10910